Cardiolipin Biosynthesis CL(i-14:0/23:0/23:0/i-24:0) (PW290045)

Organism: Homo sapiens
Category: Metabolic

Summary:
Cardiolipin (CL) is an important component of the inner mitochondrial membrane where it constitutes about 20% of the total lipid composition. It is essential for the optimal function of numerous enzymes that are involved in mitochondrial energy metabolism (Wikipedia). Cardiolipin biosynthesis occurs mainly in the mitochondria, but there also exists an alternative synthesis route for CDP-diacylglycerol that takes place in the endoplasmic reticulum. This second route may supplement this pathway. All membrane-localized enzymes are coloured dark green in the image. First, dihydroxyacetone phosphate (or glycerone phosphate) from glycolysis is used by the cytosolic enzyme glycerol-3-phosphate dehydrogenase [NAD(+)] to synthesize sn-glycerol 3-phosphate. Second, the mitochondrial outer membrane enzyme glycerol-3-phosphate acyltransferase esterifies an acyl-group to the sn-1 position of sn-glycerol 3-phosphate to form 1-acyl-sn-glycerol 3-phosphate (lysophosphatidic acid or LPA). Third, the enzyme 1-acyl-sn-glycerol-3-phosphate acyltransferase converts LPA into phosphatidic acid (PA or 1,2-diacyl-sn-glycerol 3-phosphate) by esterifying an acyl-group to the sn-2 position of the glycerol backbone. PA is then transferred to the inner mitochondrial membrane to continue cardiolipin synthesis. Fourth, magnesium-dependent phosphatidate cytidylyltransferase catalyzes the conversion of PA into CDP-diacylglycerol. Fifth, CDP-diacylglycerol--glycerol-3-phosphate 3-phosphatidyltransferase synthesizes phosphatidylglycerophosphate (PGP). Sixth, phosphatidylglycerophosphatase and protein-tyrosine phosphatase dephosphorylates PGP to form phosphatidylglycerol (PG). Last, cardiolipin synthase catalyzes the synthesis of cardiolipin by transferring a phosphatidyl group from a second CDP-diacylglycerol to PG. It requires a divalent metal cation cofactor.

Proteins:
Glycerol-3-phosphate dehydrogenase [NAD(+)], cytoplasmic (GPD1, P21695); 1-Acyl-sn-glycerol-3-phosphate acyltransferase epsilon (AGPAT5, Q9NUQ2); Phosphatidate cytidylyltransferase 2 (CDS2, O95674); CDP-diacylglycerol--glycerol-3-phosphate 3-phosphatidyltransferase, mitochondrial (PGS1, Q32NB8); Phosphatidylglycerophosphatase and protein-tyrosine phosphatase 1 (PTPMT1, Q8WUK0); Cardiolipin synthase (CRLS1, Q9UJA2); Glycerol-3-phosphate acyltransferase

Genes in the diagram:
GPAM

Metabolites:
Coenzyme A; Cytidine monophosphate; Cytidine triphosphate; Dihydroxyacetone phosphate; Glycerol 3-phosphate; Hydrogen Ion; Isotetradecanoyl-CoA; LysoPA(i-14:0/0:0); NAD; NADH; PG(16:0/16:0); Phosphate; Pyrophosphate; Water

Reactions among these elements:
1. Dihydroxyacetone phosphate + NADH => Glycerol 3-phosphate + NAD; enzyme: Glycerol-3-phosphate dehydrogenase [NAD(+)], cytoplasmic (GPD1)
2. Isotetradecanoyl-CoA + Glycerol 3-phosphate => Coenzyme A + LysoPA(i-14:0/0:0); enzyme: Glycerol-3-phosphate acyltransferase (GPAM)

References:
PMID 16678169, PMID 21173190, PMID 22409430, PMID 16460752